Lu2019 - Genome scale metabolic model for Saccharomyces cerevisiae - yeastGEM8.5.0 (BioModels BIOMD0000001063): Pentose phosphate pathway
Organism: Saccharomyces cerevisiae
8 reactions and 8 genes.
The model assigns no subsystems; reactions are grouped by the KEGG pathway of their KEGG reaction, so a group may be only a fragment of its pathway.

- 6-O-phosphono-D-glucono-1,5-lactone + H2O -> 6-phospho-D-gluconate + H+ in the cytoplasm. 6-phosphogluconolactonase (EC 3.1.1.31), encoded by SOL4 or SOL3. PMID 14454532.
- 6-phospho-D-gluconate + NADP(+) -> CO2 + D-ribulose 5-phosphate + NADPH in the cytoplasm. phosphogluconate dehydrogenase (EC 1.1.1.44), encoded by GND2 or GND1. PMID 24626.
- D-ribulose 5-phosphate <-> D-xylulose 5-phosphate in the cytoplasm. ribulose 5-phosphate 3-epimerase (EC 5.1.3.1), encoded by RPE1. PMID 9032985.
- 6-phospho-D-gluconate + ADP + H+ -> ATP + D-gluconate in the cytoplasm. ATP:D-Gluconate 6-phosphotransferase (EC 2.7.1.12), no gene assigned. metabolites observed in metabolomics data (PR #156)
- ATP + D-gluconate -> 6-phospho-D-gluconate + ADP + H+ in the cytoplasm. ATP:D-Gluconate 6-phosphotransferase (EC 2.7.1.12), encoded by YDR248C. added after new annotation (PR #142)
- 2-deoxy-D-ribose + ATP -> 2-deoxy-D-ribose 5-phosphate + ADP + H+ in the cytoplasm. deoxyribokinase (EC 2.7.1.15), encoded by RBK1.
- ATP + D-ribose -> ADP + H+ + ribose-5-phosphate in the cytoplasm. ribokinase (EC 2.7.1.15), encoded by RBK1. PMID 1964349. KEGG ID curated (PR #220)
- alpha-D-Glucose 6-phosphate <-> beta-D-Glucose 6-phosphate in the cytoplasm. alpha-D-Glucose 6-phosphate ketol-isomerase (EC 5.1.3.15), encoded by YMR099C. added after new annotation (PR #142)